One subsystem of No description (dengxiao01/model_contorl), a genome-scale metabolic model of Aliivibrio fischeri ES114: 5 reactions and 5 genes.
The model file names no subsystems; reactions are grouped by the subsystem or pathway that their identifiers have in BiGG, VMH, KEGG or MetaCyc, so a group may be only a fragment of its pathway.

reaction | equation | compartment | EC | gene rule | PMID
mnxr145952 | beta-D-fructose 1,6-bisphosphate + H(+) + ADP <=> beta-D-fructose 6-phosphate + ATP | generic compartment 1 | 2.7.1.11 | pfkA;VF_2340 | -
mnxr147046 | beta-D-fructose 1,6-bisphosphate + H2O <=> beta-D-fructose 6-phosphate + phosphate | generic compartment 1 | 3.1.3.11 | fbp;VF_0264 | -
mnxr146574 | D-glyceraldehyde 3-phosphate <=> dihydroxyacetone phosphate | generic compartment 1 | 5.3.1.1 | tpiA;VF_0206 | -
mnxr191159 | (2R)-3-phospho-glyceroyl phosphate + ADP <=> ATP + (2R)-3-phosphoglycerate | generic compartment 1 | 2.7.2.10, 2.7.2.3 | pgk;VF_0442 | -
mnxr97932 | (2R)-2-phosphoglycerate <=> phosphoenolpyruvate + H2O | generic compartment 1 | 4.2.1.11 | eno;VF_2075 | -

Subsystem: Glycolysis / Gluconeogenesis